# Cardiolipin Biosynthesis CL(a-13:0/i-13:0/i-18:0/a-15:0)[rac] (PW387233)

Organism: Homo sapiens
Category: Metabolic

## Description
Cardiolipin (CL) is an important component of the inner mitochondrial membrane where it constitutes about 20% of the total lipid composition. It is essential for the optimal function of numerous enzymes that are involved in mitochondrial energy metabolism (Wikipedia). Cardiolipin biosynthesis occurs mainly in the mitochondria, but there also exists an alternative synthesis route for CDP-diacylglycerol that takes place in the endoplasmic reticulum. This second route may supplement this pathway. All membrane-localized enzymes are coloured dark green in the image. First, dihydroxyacetone phosphate (or glycerone phosphate) from glycolysis is used by the cytosolic enzyme glycerol-3-phosphate dehydrogenase [NAD(+)] to synthesize sn-glycerol 3-phosphate. Second, the mitochondrial outer membrane enzyme glycerol-3-phosphate acyltransferase esterifies an acyl-group to the sn-1 position of sn-glycerol 3-phosphate to form 1-acyl-sn-glycerol 3-phosphate (lysophosphatidic acid or LPA). Third, the enzyme 1-acyl-sn-glycerol-3-phosphate acyltransferase converts LPA into phosphatidic acid (PA or 1,2-diacyl-sn-glycerol 3-phosphate) by esterifying an acyl-group to the sn-2 position of the glycerol backbone. PA is then transferred to the inner mitochondrial membrane to continue cardiolipin synthesis. Fourth, magnesium-dependent phosphatidate cytidylyltransferase catalyzes the conversion of PA into CDP-diacylglycerol. Fifth, CDP-diacylglycerol--glycerol-3-phosphate 3-phosphatidyltransferase synthesizes phosphatidylglycerophosphate (PGP). Sixth, phosphatidylglycerophosphatase and protein-tyrosine phosphatase dephosphorylates PGP to form phosphatidylglycerol (PG). Last, cardiolipin synthase catalyzes the synthesis of cardiolipin by transferring a phosphatidyl group from a second CDP-diacylglycerol to PG. It requires a divalent metal cation cofactor.

## Proteins
Glycerol-3-phosphate dehydrogenase [NAD(+)], cytoplasmic (GPD1, P21695); 1-Acyl-sn-glycerol-3-phosphate acyltransferase epsilon (AGPAT5, Q9NUQ2); Phosphatidate cytidylyltransferase 2 (CDS2, O95674); CDP-diacylglycerol--glycerol-3-phosphate 3-phosphatidyltransferase, mitochondrial (PGS1, Q32NB8); Phosphatidylglycerophosphatase and protein-tyrosine phosphatase 1 (PTPMT1, Q8WUK0); Cardiolipin synthase (CRLS1, Q9UJA2); Glycerol-3-phosphate acyltransferase

## Genes in the diagram
GPAM

## Metabolites
Anteisotridecanoyl-CoA; CDP-DG(a-13:0/i-13:0); CDP-DG(i-18:0/a-15:0); Coenzyme A; Cytidine monophosphate; Cytidine triphosphate; Dihydroxyacetone phosphate; Glycerol 3-phosphate; Hydrogen Ion; Isotridecanoyl-CoA; LysoPA(a-13:0/0:0); NAD; NADH; PA(a-13:0/i-13:0); PG(16:0/16:0); PGP(a-13:0/i-13:0); Phosphate; Pyrophosphate; Water

## Reactions among these elements
1. Dihydroxyacetone phosphate + NADH => Glycerol 3-phosphate + NAD; enzyme: Glycerol-3-phosphate dehydrogenase [NAD(+)], cytoplasmic (GPD1)
2. Anteisotridecanoyl-CoA + Glycerol 3-phosphate => Coenzyme A + LysoPA(a-13:0/0:0); enzyme: Glycerol-3-phosphate acyltransferase (GPAM)
3. LysoPA(a-13:0/0:0) + Isotridecanoyl-CoA => PA(a-13:0/i-13:0) + Coenzyme A; enzyme: 1-Acyl-sn-glycerol-3-phosphate acyltransferase epsilon (AGPAT5)
4. Cytidine triphosphate + PA(a-13:0/i-13:0) => Pyrophosphate + CDP-DG(a-13:0/i-13:0); enzyme: Phosphatidate cytidylyltransferase 2 (CDS2)
5. CDP-DG(a-13:0/i-13:0) + Glycerol 3-phosphate => PGP(a-13:0/i-13:0) + Cytidine monophosphate; enzyme: CDP-diacylglycerol--glycerol-3-phosphate 3-phosphatidyltransferase, mitochondrial (PGS1)

## References
PMID 16678169, PMID 21173190, PMID 22409430, PMID 18238778, PMID 16460752